One subsystem of output_orthofinder_from_ec042 (PaulineGHG/aucomana), a genome-scale metabolic model of an organism or community that the file does not name: 15 reactions and 7 genes.

reaction | equation | compartment | EC | gene rule | PMID
3-oxo-meristoyl-[acyl-carrier protein] reductase | H+ + a 3-oxotetradecanoyl-[acp] + NADPH -> a (3R)-3-hydroxytetradecanoyl-[acp] + NADP+ | cytosol | - | EcHS_A1215 | -
trans-octadec-2-enoyl-[acyl-carrier-protein] reductase | a (2E)-octadec-2-enoyl-[acp] + NADH + H+ -> a stearoyl-[acp] + NAD+ | cytosol | - | EcHS_A1401 | -
trans tetradec-2-enoyl-[acp] reductase | a (2E)-tetradec-2-enoyl-[acp] + NADH + H+ -> a myristoyl-[acp] + NAD+ | cytosol | - | EcHS_A1401 | -
3-oxo-palmitoyl-[acyl-carrier protein] synthase | a myristoyl-[acp] + a malonyl-[acp] + H+ -> a 3-oxohexadecanoyl-[acp] + CO2 + a soluble [acyl-carrier protein] | cytosol | - | (EcHS_A2474) or (EcHS_A1213) or (EcHS_A1217) | -
3-oxo-palmitoyl-[acyl-carrier protein] reductase | NADPH + a 3-oxohexadecanoyl-[acp] + H+ -> a (3R)-3-hydroxyhexadecanoyl-[acp] + NADP+ | cytosol | - | EcHS_A1215 | -
trans hexadecenoyl-[acp] reductase | a (2E)-hexadec-2-enoyl-[acp] + NADH + H+ -> a palmitoyl-[acp] + NAD+ | cytosol | - | EcHS_A1401 | -
3-oxo-stearoyl-[acyl-carrier protein] synthase | a palmitoyl-[acp] + a malonyl-[acp] + H+ -> a 3-oxooctadecanoyl-[acp] + CO2 + a soluble [acyl-carrier protein] | cytosol | - | (EcHS_A2474) or (EcHS_A1213) or (EcHS_A1217) | -
3-oxo-stearoyl-[acyl-carrier protein] reductase | a 3-oxooctadecanoyl-[acp] + NADPH + H+ -> a (3R)-3-hydroxyoctadecanoyl-[acp] + NADP+ | cytosol | - | EcHS_A1215 | -
trehalose phosphatase | 6-O-α-mycolyl-trehalose 6-phosphate + H2O -> α, α'-trehalose 6-α-mycolate + phosphate | cytosol | - | EcHS_A1994 | -
trehalose phosphatase | 6-O-cis-methoxy-mycolyl-trehalose 6-phosphate + H2O -> trehalose-cis-methoxy-mono-mycolate + phosphate | cytosol | - | EcHS_A1994 | -
trehalose phosphatase | 6-O-trans-methoxy-mycolyl-trehalose 6-phosphate + H2O -> trehalose-trans-methoxy-mono-mycolate + phosphate | cytosol | - | EcHS_A1994 | -
trehalose phosphatase | 6-O-cis-keto-mycolyl-trehalose 6-phosphate + H2O -> trehalose-cis-keto-mono-mycolate + phosphate | cytosol | - | EcHS_A1994 | -
trehalose phosphatase | 6-O-trans-keto-mycolyl-trehalose 6-phosphate + H2O -> trehalose-trans-keto-mono-mycolate + phosphate | cytosol | - | EcHS_A1994 | -
cis-cyclopropane-Δ19-37-hydroxy-38-methyl-C57:1-[acp] synthase | S-adenosyl-L-methionine + a cis-delta19-37-methoxy-38-methyl-C57:1-[acp] -> a cis-methoxy-C59-meroacyl-[acp] + S-adenosyl-L-homocysteine + H+ | cytosol | - | EcHS_A1741 | -
cis-Δ21-39-hydroxy-40-methyl-C59:1-[acp] reductase | S-adenosyl-L-methionine + a cis-delta21-39-oxo-40-methyl-C59:1-[acp] -> a cis-keto-C60-meroacyl-[acp] + S-adenosyl-L-homocysteine + H+ | cytosol | - | EcHS_A1741 | -

Subsystem: mycolate biosynthesis